A KEGG organism pathway
Organism: Pseudomonas sp. KUIN-1 (Prokaryotes > Bacteria > other Gammaproteobacteria > Pseudomonas) (part 1 of 2)
Genes are placed on KEGG's reference pathway by orthology. The organism may not use every step.

## Reaction sequence 1
1. L-Glutamate => L-Glutamyl-tRNA(Glu). tRNA(Glu) + L-Glutamate + ATP <=> L-Glutamyl-tRNA(Glu) + Diphosphate + AMP (R05578, EC 6.1.1.17). Catalysed by glutamyl-tRNA synthetase: gltX (KUIN1_19610).
2. L-Glutamyl-tRNA(Glu) => (S)-4-Amino-5-oxopentanoate. L-Glutamyl-tRNA(Glu) + NADPH + H+ <=> (S)-4-Amino-5-oxopentanoate + tRNA(Glu) + NADP+ (R04109, EC 1.2.1.70). Catalysed by glutamyl-tRNA reductase: hemA (KUIN1_09880).
3. (S)-4-Amino-5-oxopentanoate => 5-Aminolevulinate. 5-Aminolevulinate <=> (S)-4-Amino-5-oxopentanoate (R02272, EC 5.4.3.8). Catalysed by glutamate-1-semialdehyde 2,1-aminomutase: hemL (KUIN1_43410).
4. 5-Aminolevulinate => Porphobilinogen. 2 5-Aminolevulinate <=> Porphobilinogen + 2 H2O (R00036, EC 4.2.1.24). Catalysed by porphobilinogen synthase: KUIN1_02950.
5. Porphobilinogen => Hydroxymethylbilane. 4 Porphobilinogen + H2O <=> Hydroxymethylbilane + 4 Ammonia (R00084, EC 2.5.1.61). Catalysed by hydroxymethylbilane synthase: hemC (KUIN1_00650).
6. Hydroxymethylbilane => Uroporphyrinogen III. Hydroxymethylbilane <=> Uroporphyrinogen III + H2O (R03165, EC 4.2.1.75). Catalysed by uroporphyrinogen-III synthase: KUIN1_00640.
7. Uroporphyrinogen III => Coproporphyrinogen III. Uroporphyrinogen III <=> Coproporphyrinogen III + 4 CO2 (R03197, EC 4.1.1.37). Catalysed by uroporphyrinogen decarboxylase: hemE (KUIN1_04230).
8. Coproporphyrinogen III => Protoporphyrinogen IX. Coproporphyrinogen III + Oxygen <=> Protoporphyrinogen IX + 2 CO2 + 2 H2O (R03220, EC 1.3.3.3). Catalysed by coproporphyrinogen III oxidase: hemF (KUIN1_00240). Alternatively: Coproporphyrinogen III + 2 S-Adenosyl-L-methionine <=> Protoporphyrinogen IX + 2 CO2 + 2 L-Methionine + 2 5'-Deoxyadenosine (R06895, EC 1.3.98.3). Catalysed by oxygen-independent coproporphyrinogen III oxidase: KUIN1_33900.
9. Protoporphyrinogen IX => Protoporphyrin. Protoporphyrinogen IX + 3 Acceptor <=> Protoporphyrin + 3 Reduced acceptor (R12605, EC 1.3.99.-). Catalysed by protoporphyrinogen IX oxidase: KUIN1_45720.
10. Protoporphyrin => Heme. Protoporphyrin + Fe2+ <=> Heme + 2 H+ (R00310, EC 4.98.1.1). Catalysed by protoporphyrin/coproporphyrin ferrochelatase: hemH (KUIN1_10070).

## Reaction sequence 2
1. Cob(II)yrinate a,c diamide => Adenosyl cobyrinate a,c diamide. 2 ATP + 2 Cob(II)yrinate a,c diamide + [Reduced NADPH---hemoprotein reductase] <=> 2 Triphosphate + 2 Adenosyl cobyrinate a,c diamide + [Oxidized NADPH---hemoprotein reductase] (R12184, EC 2.5.1.17). Catalysed by cob(I)alamin adenosyltransferase: KUIN1_40710; cob(I)alamin adenosyltransferase: KUIN1_36450.
2. Adenosyl cobyrinate a,c diamide => Adenosyl cobyrinate hexaamide. Adenosyl cobyrinate a,c diamide + 4 L-Glutamine + 4 ATP + 4 H2O <=> Adenosyl cobyrinate hexaamide + 4 L-Glutamate + 4 Orthophosphate + 4 ADP (R05225, EC 6.3.5.10). Catalysed by adenosylcobyric acid synthase: cobQ (KUIN1_36400).
3. Adenosyl cobyrinate hexaamide => Adenosyl cobinamide. ATP + Adenosyl cobyrinate hexaamide + (R)-1-Aminopropan-2-ol <=> ADP + Orthophosphate + Adenosyl cobinamide (R07302, EC 6.3.1.10). Catalysed by cobalamin biosynthesis protein CobC: KUIN1_36410; adenosylcobinamide-phosphate synthase: cobD (KUIN1_36420).
4. Adenosyl cobinamide => Adenosyl cobinamide phosphate. Adenosyl cobinamide + ATP <=> Adenosyl cobinamide phosphate + ADP (R05221, EC 2.7.1.156). Catalysed by adenosylcobinamide kinase / adenosylcobinamide-phosphate guanylyltransferase: cobU (KUIN1_36390). Alternatively: Adenosyl cobinamide + GTP <=> Adenosyl cobinamide phosphate + GDP (R06558, EC 2.7.1.156). Catalysed by adenosylcobinamide kinase / adenosylcobinamide-phosphate guanylyltransferase: cobU.
  Alternative to steps 3-4: Adenosyl cobyrinate hexaamide => Adenosyl cobinamide phosphate. Adenosyl cobyrinate hexaamide + D-1-Aminopropan-2-ol O-phosphate + ATP <=> Adenosyl cobinamide phosphate + ADP + Orthophosphate (R06529, EC 6.3.1.10). Catalysed by cobalamin biosynthesis protein CobC: KUIN1_36410; adenosylcobinamide-phosphate synthase: cobD.
5. Adenosyl cobinamide phosphate => Adenosine-GDP-cobinamide. Adenosyl cobinamide phosphate + GTP <=> Adenosine-GDP-cobinamide + Diphosphate (R05222, EC 2.7.7.62). Catalysed by adenosylcobinamide kinase / adenosylcobinamide-phosphate guanylyltransferase: cobU.
6. New starting compound: Dimethylbenzimidazole => N1-(5-Phospho-alpha-D-ribosyl)-5,6-dimethylbenzimidazole. Nicotinate D-ribonucleotide + Dimethylbenzimidazole <=> Nicotinate + N1-(5-Phospho-alpha-D-ribosyl)-5,6-dimethylbenzimidazole + H+ (R04148, EC 2.4.2.21). Catalysed by nicotinate-nucleotide--dimethylbenzimidazole phosphoribosyltransferase: cobT (KUIN1_36380).
7. N1-(5-Phospho-alpha-D-ribosyl)-5,6-dimethylbenzimidazole => alpha-Ribazole. N1-(5-Phospho-alpha-D-ribosyl)-5,6-dimethylbenzimidazole + H2O <=> alpha-Ribazole + Orthophosphate (R04594, EC 3.1.3.73). Catalysed by alpha-ribazole phosphatase: KUIN1_36370.
8. Adenosine-GDP-cobinamide + alpha-Ribazole => Cobamide coenzyme. Cobamide coenzyme + GMP <=> Adenosine-GDP-cobinamide + alpha-Ribazole (R05223, EC 2.7.8.26). Catalysed by adenosylcobinamide-GDP ribazoletransferase: cobS (KUIN1_36360).

## Reaction sequence 3
1. Malonyl-[acyl-carrier protein] => Malonyl-[acp] methyl ester. S-Adenosyl-L-methionine + Malonyl-[acyl-carrier protein] <=> S-Adenosyl-L-homocysteine + Malonyl-[acp] methyl ester (R09543, EC 2.1.1.197). Catalysed by malonyl-CoA O-methyltransferase: bioC (KUIN1_46870).
2. Malonyl-[acp] methyl ester => 3-Ketoglutaryl-[acp] methyl ester. Malonyl-[acp] methyl ester + Malonyl-[acyl-carrier protein] <=> 3-Ketoglutaryl-[acp] methyl ester + CO2 + Acyl-carrier protein (R10115, EC 2.3.1.179, 2.3.1.41). Catalysed by 3-oxoacyl-[acyl-carrier-protein] synthase I: KUIN1_04350, KUIN1_20030; 3-oxoacyl-[acyl-carrier-protein] synthase II: KUIN1_04320, KUIN1_16320.
3. 3-Ketoglutaryl-[acp] methyl ester => 3-Hydroxyglutaryl-[acp] methyl ester. 3-Ketoglutaryl-[acp] methyl ester + NADPH + H+ <=> 3-Hydroxyglutaryl-[acp] methyl ester + NADP+ (R10116, EC 1.1.1.100). Catalysed by 3-oxoacyl-[acyl-carrier protein] reductase: fabG_1 (KUIN1_04330), fabG_2 (KUIN1_06590), fabG_3 (KUIN1_16300), fabG_4 (KUIN1_18810), KUIN1_35060, fabG_5 (KUIN1_40530).
4. 3-Hydroxyglutaryl-[acp] methyl ester => Enoylglutaryl-[acp] methyl ester. 3-Hydroxyglutaryl-[acp] methyl ester <=> Enoylglutaryl-[acp] methyl ester + H2O (R10117, EC 4.2.1.59). Catalysed by 3-hydroxyacyl-[acyl-carrier-protein] dehydratase: fabZ (KUIN1_14370).
5. Enoylglutaryl-[acp] methyl ester => Glutaryl-[acp] methyl ester. Enoylglutaryl-[acp] methyl ester + NADPH + H+ <=> Glutaryl-[acp] methyl ester + NADP+ (R10118, EC 1.3.1.10). Catalysed by enoyl-[acyl-carrier protein] reductase I: KUIN1_17400.
6. Glutaryl-[acp] methyl ester => 3-Ketopimeloyl-[acp] methyl ester. Glutaryl-[acp] methyl ester + Malonyl-[acyl-carrier protein] <=> 3-Ketopimeloyl-[acp] methyl ester + CO2 + Acyl-carrier protein (R10119, EC 2.3.1.179, 2.3.1.41). Catalysed by 3-oxoacyl-[acyl-carrier-protein] synthase I: KUIN1_04350, KUIN1_20030; 3-oxoacyl-[acyl-carrier-protein] synthase II: KUIN1_04320, KUIN1_16320.
7. 3-Ketopimeloyl-[acp] methyl ester => 3-Hydroxypimeloyl-[acp] methyl ester. 3-Ketopimeloyl-[acp] methyl ester + NADPH + H+ <=> 3-Hydroxypimeloyl-[acp] methyl ester + NADP+ (R10120, EC 1.1.1.100). Catalysed by 3-oxoacyl-[acyl-carrier protein] reductase: fabG_1, fabG_2, fabG_3, fabG_4, KUIN1_35060, fabG_5.
8. 3-Hydroxypimeloyl-[acp] methyl ester => Enoylpimeloyl-[acp] methyl ester. 3-Hydroxypimeloyl-[acp] methyl ester <=> Enoylpimeloyl-[acp] methyl ester + H2O (R10121, EC 4.2.1.59). Catalysed by 3-hydroxyacyl-[acyl-carrier-protein] dehydratase: fabZ.
9. Enoylpimeloyl-[acp] methyl ester => Pimeloyl-[acyl-carrier protein] methyl ester. Enoylpimeloyl-[acp] methyl ester + NADPH + H+ <=> Pimeloyl-[acyl-carrier protein] methyl ester + NADP+ (R10122, EC 1.3.1.10). Catalysed by enoyl-[acyl-carrier protein] reductase I: KUIN1_17400.
10. Pimeloyl-[acyl-carrier protein] methyl ester => Pimeloyl-[acyl-carrier protein]. Pimeloyl-[acyl-carrier protein] methyl ester + H2O <=> Pimeloyl-[acyl-carrier protein] + Methanol (R09725, EC 3.1.1.85). Catalysed by pimeloyl-[acyl-carrier protein] methyl ester esterase: KUIN1_46880.

## Reaction sequence 4
1. GTP => 2,5-Diamino-6-(5-phospho-D-ribosylamino)pyrimidin-4(3H)-one. GTP + 4 H2O <=> Formate + 2,5-Diamino-6-(5-phospho-D-ribosylamino)pyrimidin-4(3H)-one + 2 Orthophosphate (R00425, EC 3.5.4.25). Catalysed by GTP cyclohydrolase II: ribA (KUIN1_44580); 3,4-dihydroxy 2-butanone 4-phosphate synthase / GTP cyclohydrolase II: ribB_1 (KUIN1_23950), ribB_2 (KUIN1_44620).
2. 2,5-Diamino-6-(5-phospho-D-ribosylamino)pyrimidin-4(3H)-one => 5-Amino-6-(5'-phosphoribosylamino)uracil. 2,5-Diamino-6-(5-phospho-D-ribosylamino)pyrimidin-4(3H)-one + H2O <=> 5-Amino-6-(5'-phosphoribosylamino)uracil + Ammonia (R03459, EC 3.5.4.26). Catalysed by diaminohydroxyphosphoribosylaminopyrimidine deaminase / 5-amino-6-(5-phosphoribosylamino)uracil reductase: KUIN1_44640.
3. 5-Amino-6-(5'-phosphoribosylamino)uracil => 5-Amino-6-(5'-phospho-D-ribitylamino)uracil. 5-Amino-6-(5'-phospho-D-ribitylamino)uracil + NADP+ <=> 5-Amino-6-(5'-phosphoribosylamino)uracil + NADPH + H+ (R03458, EC 1.1.1.193). Catalysed by diaminohydroxyphosphoribosylaminopyrimidine deaminase / 5-amino-6-(5-phosphoribosylamino)uracil reductase: KUIN1_44640.
4. 5-Amino-6-(5'-phospho-D-ribitylamino)uracil => 5-Amino-6-(1-D-ribitylamino)uracil. 5-Amino-6-(5'-phospho-D-ribitylamino)uracil + H2O <=> 5-Amino-6-(1-D-ribitylamino)uracil + Orthophosphate (R07280, EC 3.1.3.104). Catalysed by FMN hydrolase / 5-amino-6-(5-phospho-D-ribitylamino)uracil phosphatase: KUIN1_01750.
5. New starting compound: D-Ribulose 5-phosphate => L-3,4-Dihydroxybutan-2-one 4-phosphate. D-Ribulose 5-phosphate <=> L-3,4-Dihydroxybutan-2-one 4-phosphate + Formate (R07281, EC 4.1.99.12). Catalysed by 3,4-dihydroxy 2-butanone 4-phosphate synthase / GTP cyclohydrolase II: ribB_1, ribB_2.
6. 5-Amino-6-(1-D-ribitylamino)uracil + L-3,4-Dihydroxybutan-2-one 4-phosphate => 6,7-Dimethyl-8-(D-ribityl)lumazine. 5-Amino-6-(1-D-ribitylamino)uracil + L-3,4-Dihydroxybutan-2-one 4-phosphate <=> 6,7-Dimethyl-8-(D-ribityl)lumazine + 2 H2O + Orthophosphate (R04457, EC 2.5.1.78). Catalysed by 6,7-dimethyl-8-ribityllumazine synthase: ribH (KUIN1_35230), ribH1 (KUIN1_44610).
7. 6,7-Dimethyl-8-(D-ribityl)lumazine => Riboflavin. 2 6,7-Dimethyl-8-(D-ribityl)lumazine <=> Riboflavin + 5-Amino-6-(1-D-ribitylamino)uracil (R00066, EC 2.5.1.9). Catalysed by riboflavin synthase: KUIN1_44630.
8. Riboflavin => FMN. ATP + Riboflavin <=> ADP + FMN (R00549, EC 2.7.1.26). Catalysed by riboflavin kinase / FMN adenylyltransferase: KUIN1_07230.
9. FMN => FAD. ATP + FMN <=> Diphosphate + FAD (R00161, EC 2.7.7.2). Catalysed by riboflavin kinase / FMN adenylyltransferase: KUIN1_07230.

## Reaction sequence 5
1. Chorismate <=> 4-Hydroxybenzoate. 4-Hydroxybenzoate + Pyruvate <=> Chorismate (R01302, EC 4.1.3.40). Catalysed by chorismate lyase: ubiC (KUIN1_50950).
2. 4-Hydroxybenzoate + all-trans-Polyprenyl diphosphate => 4-Hydroxy-3-polyprenylbenzoate. all-trans-Polyprenyl diphosphate + 4-Hydroxybenzoate <=> 4-Hydroxy-3-polyprenylbenzoate + Diphosphate (R05000, EC 2.5.1.39). Catalysed by 4-hydroxybenzoate polyprenyltransferase: ubiA (KUIN1_50960).
3. 4-Hydroxy-3-polyprenylbenzoate => 2-Polyprenylphenol. 2-Polyprenylphenol + CO2 <=> 4-Hydroxy-3-polyprenylbenzoate (R04985, EC 4.1.1.98). Catalysed by 4-hydroxy-3-polyprenylbenzoate decarboxylase: ubiD (KUIN1_03050); flavin prenyltransferase: ubiX (KUIN1_06450).
4. 2-Polyprenylphenol => 2-Polyprenyl-6-hydroxyphenol. 2-Polyprenylphenol + NADPH + H+ + Oxygen <=> 2-Polyprenyl-6-hydroxyphenol + NADP+ + H2O (R08768, EC 1.14.13.240). Catalysed by 2-polyprenylphenol 6-hydroxylase: KUIN1_03250.
5. 2-Polyprenyl-6-hydroxyphenol => 2-Polyprenyl-6-methoxyphenol. 2-Polyprenyl-6-hydroxyphenol + S-Adenosyl-L-methionine <=> 2-Polyprenyl-6-methoxyphenol + S-Adenosyl-L-homocysteine (R08769, EC 2.1.1.222). Catalysed by 2-polyprenyl-6-hydroxyphenyl methylase / 3-demethylubiquinone-9 3-methyltransferase: ubiG (KUIN1_36140).
6. 2-Polyprenyl-6-methoxyphenol => 2-Methoxy-6-all-trans-polyprenyl-1,4-benzoquinol. 2-Polyprenyl-6-methoxyphenol + Oxygen <=> 2-Methoxy-6-all-trans-polyprenyl-1,4-benzoquinol + H2O (R12658, EC 1.14.13.-). Catalysed by 2-octaprenyl-6-methoxyphenol hydroxylase: KUIN1_03240.
7. 2-Methoxy-6-all-trans-polyprenyl-1,4-benzoquinol => 5-Methoxy-2-methyl-3-(all-trans-polyprenyl)benzene-1,4-diol. S-Adenosyl-L-methionine + 2-Methoxy-6-all-trans-polyprenyl-1,4-benzoquinol <=> S-Adenosyl-L-homocysteine + 5-Methoxy-2-methyl-3-(all-trans-polyprenyl)benzene-1,4-diol (R09737, EC 2.1.1.201). Catalysed by demethylmenaquinone methyltransferase / 2-methoxy-6-polyprenyl-1,4-benzoquinol methylase: ubiE (KUIN1_03980).
8. 5-Methoxy-2-methyl-3-(all-trans-polyprenyl)benzene-1,4-diol => 3-Demethylubiquinol. 5-Methoxy-2-methyl-3-(all-trans-polyprenyl)benzene-1,4-diol + Reduced acceptor + Oxygen <=> 3-Demethylubiquinol + Acceptor + H2O (R12067, EC 1.14.99.60). Catalysed by 3-demethoxyubiquinol 3-hydroxylase: coq7 (KUIN1_45760).
9. 3-Demethylubiquinol => Ubiquinol. S-Adenosyl-L-methionine + 3-Demethylubiquinol <=> S-Adenosyl-L-homocysteine + Ubiquinol (R12657, EC 2.1.1.64). Catalysed by 2-polyprenyl-6-hydroxyphenyl methylase / 3-demethylubiquinone-9 3-methyltransferase: ubiG.

## Reaction sequence 6
1. L-Glutamyl-tRNA(Glu) => (S)-4-Amino-5-oxopentanoate. Reaction R04109 (hemA), as in step 2 of reaction sequence 1.
2. (S)-4-Amino-5-oxopentanoate => 5-Aminolevulinate. Reaction R02272 (hemL), as in step 3 of reaction sequence 1.
3. 5-Aminolevulinate => Porphobilinogen. Reaction R00036 (KUIN1_02950), as in step 4 of reaction sequence 1.
4. Porphobilinogen => Hydroxymethylbilane. Reaction R00084 (hemC), as in step 5 of reaction sequence 1.
5. Hydroxymethylbilane => Uroporphyrinogen III. Reaction R03165 (KUIN1_00640), as in step 6 of reaction sequence 1.
6. Uroporphyrinogen III => Precorrin 2. 2 S-Adenosyl-L-methionine + Uroporphyrinogen III <=> 2 S-Adenosyl-L-homocysteine + Precorrin 2 (R03194, EC 2.1.1.107). Catalysed by uroporphyrin-III C-methyltransferase / precorrin-2 dehydrogenase / sirohydrochlorin ferrochelatase: cysG (KUIN1_31270); uroporphyrin-III C-methyltransferase: KUIN1_20870; uroporphyrin-III C-methyltransferase: KUIN1_00630.
7. Precorrin 2 => Sirohydrochlorin. Precorrin 2 + NAD+ <=> Sirohydrochlorin + NADH + H+ (R03947, EC 1.3.1.76). Catalysed by uroporphyrin-III C-methyltransferase / precorrin-2 dehydrogenase / sirohydrochlorin ferrochelatase: cysG.
8. Sirohydrochlorin => Siroheme. Siroheme + 2 H+ <=> Fe2+ + Sirohydrochlorin (R02864, EC 4.99.1.4). Catalysed by uroporphyrin-III C-methyltransferase / precorrin-2 dehydrogenase / sirohydrochlorin ferrochelatase: cysG.

## Reaction sequence 7 (genes listed for only part of it)
1. GTP => Formamidopyrimidine nucleoside triphosphate. GTP + H2O <=> Formamidopyrimidine nucleoside triphosphate (R00428, EC 3.5.4.16). Catalysed by GTP cyclohydrolase IA: folE_1 (KUIN1_10580), folE_2 (KUIN1_18330); GTP cyclohydrolase IB: folE2 (KUIN1_22670).
2. Formamidopyrimidine nucleoside triphosphate => 2,5-Diaminopyrimidine nucleoside triphosphate. Formamidopyrimidine nucleoside triphosphate + H2O <=> 2,5-Diaminopyrimidine nucleoside triphosphate + Formate (R05046, EC 3.5.4.16). Catalysed by GTP cyclohydrolase IA: folE_1, folE_2; GTP cyclohydrolase IB: folE2.
3. 2,5-Diaminopyrimidine nucleoside triphosphate <=> 2,5-Diamino-6-(5'-triphosphoryl-3',4'-trihydroxy-2'-oxopentyl)-amino-4-oxopyrimidine (R05048, EC 3.5.4.16). Catalysed by GTP cyclohydrolase IA: folE_1, folE_2; GTP cyclohydrolase IB: folE2.
4. 2,5-Diamino-6-(5'-triphosphoryl-3',4'-trihydroxy-2'-oxopentyl)-amino-4-oxopyrimidine => 7,8-Dihydroneopterin 3'-triphosphate. 7,8-Dihydroneopterin 3'-triphosphate + H2O <=> 2,5-Diamino-6-(5'-triphosphoryl-3',4'-trihydroxy-2'-oxopentyl)-amino-4-oxopyrimidine (R04639, EC 3.5.4.16). Catalysed by GTP cyclohydrolase IA: folE_1, folE_2; GTP cyclohydrolase IB: folE2.
5. 7,8-Dihydroneopterin 3'-triphosphate => Dihydroneopterin phosphate. Reaction R04638. No gene is listed for this step.
6. Dihydroneopterin phosphate => 7,8-Dihydroneopterin. Reaction R04621. No gene is listed for this step.
  Alternative to steps 5-6: 7,8-Dihydroneopterin 3'-triphosphate => 7,8-Dihydroneopterin. 7,8-Dihydroneopterin 3'-triphosphate + 3 H2O <=> 7,8-Dihydroneopterin + 3 Orthophosphate (R04620, EC 3.1.3.1). Catalysed by alkaline phosphatase D: KUIN1_08930, KUIN1_41530.
7. 7,8-Dihydroneopterin => 6-(Hydroxymethyl)-7,8-dihydropterin. 7,8-Dihydroneopterin <=> Glycolaldehyde + 6-(Hydroxymethyl)-7,8-dihydropterin (R03504, EC 4.1.2.25). Catalysed by 7,8-dihydroneopterin aldolase/epimerase/oxygenase: KUIN1_46350.
8. 6-(Hydroxymethyl)-7,8-dihydropterin => 6-Hydroxymethyl-7,8-dihydropterin diphosphate. ATP + 6-(Hydroxymethyl)-7,8-dihydropterin <=> AMP + 6-Hydroxymethyl-7,8-dihydropterin diphosphate (R03503, EC 2.7.6.3). Catalysed by 2-amino-4-hydroxy-6-hydroxymethyldihydropteridine diphosphokinase: KUIN1_08450, KUIN1_46340.
9. From the product of step 7: 6-(Hydroxymethyl)-7,8-dihydropterin => Dihydropteroate. 6-(Hydroxymethyl)-7,8-dihydropterin + 4-Aminobenzoate <=> Dihydropteroate + H2O (R03066, EC 2.5.1.15). Catalysed by dihydropteroate synthase: KUIN1_41680.
10. From the product of step 8: 6-Hydroxymethyl-7,8-dihydropterin diphosphate => Dihydropteroate. 6-Hydroxymethyl-7,8-dihydropterin diphosphate + 4-Aminobenzoate <=> Diphosphate + Dihydropteroate (R03067, EC 2.5.1.15). Catalysed by dihydropteroate synthase: KUIN1_41680.
11. Dihydropteroate => Dihydrofolate. ATP + Dihydropteroate + L-Glutamate <=> ADP + Orthophosphate + Dihydrofolate (R02237, EC 6.3.2.12, 6.3.2.17). Catalysed by dihydrofolate synthase / folylpolyglutamate synthase: KUIN1_16480.
12. Dihydrofolate <=> Tetrahydrofolate. Tetrahydrofolate + NAD+ <=> Dihydrofolate + NADH + H+ (R00936, EC 1.5.1.3). Catalysed by dihydrofolate reductase: KUIN1_47440. Alternatively: Tetrahydrofolate + NADP+ <=> Dihydrofolate + NADPH + H+ (R00939, EC 1.5.1.3). Catalysed by dihydrofolate reductase: KUIN1_47440.

## Reaction sequence 8
1. D-Erythrose 4-phosphate <=> 4-Phospho-D-erythronate. D-Erythrose 4-phosphate + NAD+ + H2O <=> 4-Phospho-D-erythronate + NADH + H+ (R01825, EC 1.2.1.72). Catalysed by D-erythrose 4-phosphate dehydrogenase: KUIN1_47980.
2. 4-Phospho-D-erythronate <=> 2-Oxo-3-hydroxy-4-phosphobutanoate. 4-Phospho-D-erythronate + NAD+ <=> 2-Oxo-3-hydroxy-4-phosphobutanoate + NADH + H+ (R04210, EC 1.1.1.290). Catalysed by erythronate-4-phosphate dehydrogenase: pdxB (KUIN1_18160).
3. 2-Oxo-3-hydroxy-4-phosphobutanoate <=> O-Phospho-4-hydroxy-L-threonine. O-Phospho-4-hydroxy-L-threonine + 2-Oxoglutarate <=> 2-Oxo-3-hydroxy-4-phosphobutanoate + L-Glutamate (R05085, EC 2.6.1.52). Catalysed by phosphoserine aminotransferase: serC (KUIN1_36100).
4. O-Phospho-4-hydroxy-L-threonine => 2-Amino-3-oxo-4-phosphonooxybutyrate. O-Phospho-4-hydroxy-L-threonine + NAD+ <=> 2-Amino-3-oxo-4-phosphonooxybutyrate + NADH + H+ (R05681, EC 1.1.1.262). Catalysed by 4-hydroxythreonine-4-phosphate dehydrogenase: pdxA (KUIN1_46250).
5. 2-Amino-3-oxo-4-phosphonooxybutyrate => 3-Amino-2-oxopropyl phosphate. 2-Amino-3-oxo-4-phosphonooxybutyrate <=> 3-Amino-2-oxopropyl phosphate + CO2 (R07406, EC 1.1.1.262). Catalysed by 4-hydroxythreonine-4-phosphate dehydrogenase: pdxA.
6. 3-Amino-2-oxopropyl phosphate => Pyridoxine phosphate. 3-Amino-2-oxopropyl phosphate + 1-Deoxy-D-xylulose 5-phosphate <=> Pyridoxine phosphate + Orthophosphate + 2 H2O (R05838, EC 2.6.99.2). Catalysed by pyridoxine 5-phosphate synthase: pdxJ (KUIN1_39240).
7. Pyridoxine phosphate => Pyridoxal phosphate. Pyridoxine phosphate + Oxygen <=> Hydrogen peroxide + Pyridoxal phosphate (R00278, EC 1.4.3.5). Catalysed by pyridoxamine 5'-phosphate oxidase: pdxH (KUIN1_38160).

## Reaction sequence 9
1. UMP <=> UDP. ATP + UMP <=> ADP + UDP (R00158, EC 2.7.4.22). Catalysed by uridylate kinase: pyrH (KUIN1_14280).
2. UDP <=> UTP. ATP + UDP <=> ADP + UTP (R00156, EC 2.7.4.6). Catalysed by nucleoside-diphosphate kinase: ndk (KUIN1_13010).
3. UTP => CTP. ATP + UTP + Ammonia <=> ADP + Orthophosphate + CTP (R00571, EC 6.3.4.2). Catalysed by CTP synthase: pyrG (KUIN1_14450). Alternatively: ATP + UTP + L-Glutamine + H2O <=> ADP + Orthophosphate + CTP + L-Glutamate (R00573, EC 6.3.4.2). Catalysed by CTP synthase: pyrG.
4. CTP <=> CDP. ATP + CDP <=> ADP + CTP (R00570, EC 2.7.4.6). Catalysed by nucleoside-diphosphate kinase: ndk.

## Reaction sequence 10
1. L-Aspartate => Iminoaspartate. L-Aspartate + Oxygen <=> Iminoaspartate + Hydrogen peroxide (R00481, EC 1.4.3.16). Catalysed by L-aspartate oxidase: KUIN1_39350.
2. Iminoaspartate => Quinolinate. Quinolinate + 2 H2O + Orthophosphate <=> Iminoaspartate + Glycerone phosphate (R04292, EC 2.5.1.72). Catalysed by quinolinate synthase: nadA (KUIN1_15160).
3. Quinolinate => Nicotinate D-ribonucleotide. Nicotinate D-ribonucleotide + Diphosphate + CO2 <=> Quinolinate + 5-Phospho-alpha-D-ribose 1-diphosphate (R03348, EC 2.4.2.19). Catalysed by nicotinate-nucleotide pyrophosphorylase (carboxylating): KUIN1_08300.
4. Nicotinate D-ribonucleotide => Deamino-NAD+. ATP + Nicotinate D-ribonucleotide <=> Diphosphate + Deamino-NAD+ (R03005, EC 2.7.7.18). Catalysed by nicotinate-nucleotide adenylyltransferase: nadD (KUIN1_43680).
5. Deamino-NAD+ => NAD+. ATP + Deamino-NAD+ + Ammonia <=> AMP + Diphosphate + NAD+ (R00189, EC 6.3.1.5). Catalysed by NAD+ synthase: nadE (KUIN1_06040).

## Reaction sequence 11
1. Pantothenate => D-4'-Phosphopantothenate. ATP + Pantothenate <=> ADP + D-4'-Phosphopantothenate (R03018, EC 2.7.1.33). Catalysed by type III pantothenate kinase: coaX (KUIN1_45650).
2. D-4'-Phosphopantothenate => (R)-4'-Phosphopantothenoyl-L-cysteine. CTP + D-4'-Phosphopantothenate + L-Cysteine <=> CMP + Diphosphate + (R)-4'-Phosphopantothenoyl-L-cysteine (R04231, EC 6.3.2.5). Catalysed by phosphopantothenoylcysteine decarboxylase / phosphopantothenate---cysteine ligase: KUIN1_02210.
3. (R)-4'-Phosphopantothenoyl-L-cysteine => Pantetheine 4'-phosphate. (R)-4'-Phosphopantothenoyl-L-cysteine <=> Pantetheine 4'-phosphate + CO2 (R03269, EC 4.1.1.36). Catalysed by phosphopantothenoylcysteine decarboxylase / phosphopantothenate---cysteine ligase: KUIN1_02210.
4. Pantetheine 4'-phosphate => Dephospho-CoA. ATP + Pantetheine 4'-phosphate <=> Diphosphate + Dephospho-CoA (R03035, EC 2.7.7.3). Catalysed by pantetheine-phosphate adenylyltransferase: coaD (KUIN1_47620).
5. Dephospho-CoA => CoA. ATP + Dephospho-CoA <=> ADP + CoA (R00130, EC 2.7.1.24). Catalysed by dephospho-CoA kinase: coaE (KUIN1_08100).

## Reaction sequence 12
1. Pimeloyl-[acyl-carrier protein] => 8-Amino-7-oxononanoate. Pimeloyl-[acyl-carrier protein] + L-Alanine <=> 8-Amino-7-oxononanoate + Acyl-carrier protein + CO2 (R10124, EC 2.3.1.47). Catalysed by 8-amino-7-oxononanoate synthase: bioF (KUIN1_46890).
2. New starting compound: Pimeloyl-CoA => 8-Amino-7-oxononanoate. Pimeloyl-CoA + L-Alanine <=> 8-Amino-7-oxononanoate + CoA + CO2 (R03210, EC 2.3.1.47). Catalysed by 8-amino-7-oxononanoate synthase: bioF.
3. 8-Amino-7-oxononanoate => 7,8-Diaminononanoate. S-Adenosyl-L-methionine + 8-Amino-7-oxononanoate <=> S-Adenosyl-4-methylthio-2-oxobutanoate + 7,8-Diaminononanoate (R03231, EC 2.6.1.62). Catalysed by adenosylmethionine---8-amino-7-oxononanoate aminotransferase: bioA (KUIN1_04650).

This pathway is Biosynthesis of cofactors - Pseudomonas sp. KUIN-1.
KEGG pathway psku01240
Class: Pathway map
